One subsystem of 566.7 (emmamglass/ProbioticsAndWomensHealth), a genome-scale metabolic model of Pseudescherichia vulneris: 11 reactions and 19 genes.
The model file names no subsystems; reactions are grouped by the subsystem or pathway that their identifiers have in BiGG, VMH, KEGG or MetaCyc, so a group may be only a fragment of its pathway.
Gene identifiers with a prefix, such as eclz:LI64_15350, appear to be sequence matches in KEGG and can belong to other species.

1. N-Succinyl-LL-2,6-diaminoheptanedioate amidohydrolase, EC 3.5.1.18
   N-Succinyl-L-2,6-diaminopimelate + H2O <=> Succinate + LL-2,6-Diaminopimelate  (cytosol)
   Genes: eclz:LI64_15350

2. Ll-Dap Aminotransferase, EC 2.6.1.83
   2-Oxoglutarate + LL-2,6-Diaminopimelate => tetrahydrodipicolinate + H2O + L-Glutamate + H+  (cytosol)
   Genes: mhaz:BHR79_06720

3. 2-Aminoadipic Aminotransferase, EC 2.6.1.39
   L-2-Aminoadipate + 2-Oxoglutarate <=> 2-Oxoadipate + L-Glutamate  (cytosol)
   Genes: sti:Sthe_2225 or kbs:EPA93_25850 or ctm:Cabther_A1999 or lbn:LBUCD034_2397 or rhz:RHPLAN_47570 or mas:Mahau_2250

4. N-Succinyl-L-2,6-Diaminoheptanedioate:2-Oxoglutarate Amino-Transferase, EC 2.6.1.17
   2-Oxoglutarate + N-Succinyl-L-2,6-diaminopimelate <=> N-Succinyl-L-2-amino-6-oxopimelate + L-Glutamate  (cytosol)
   Genes: ecle:ECNIH2_21575

5. Succinyl-Coa:2,3,4,5-Tetrahydropyridine-2,6-Dicarboxylate N-Succinyltransferase, EC 2.3.1.117
   H2O + Succinyl-CoA + tetrahydrodipicolinate <=> N-Succinyl-L-2-amino-6-oxopimelate + CoA  (cytosol)
   Genes: ecln:ECNIH4_18710

6. (S)-2,3,4,5-tetrahydropyridine-2,6-dicarboxylate:NAD(P)+ oxidoreductase, EC 1.3.1.26
   NAD + tetrahydrodipicolinate <=> Dihydrodipicolinate + NADH + H+  (cytosol)
   Genes: cir:C2U53_04720

7. (S)-2,3,4,5-tetrahydropyridine-2,6-dicarboxylate:NAD(P)+ oxidoreductase, EC 1.3.1.26
   NADP + tetrahydrodipicolinate <=> NADPH + H+ + Dihydrodipicolinate  (cytosol)
   Genes: cir:C2U53_04720

8. DAPE, EC 5.1.1.7
   LL-2,6-Diaminopimelate <=> meso-2,6-Diaminopimelate  (cytosol)
   Genes: eas:Entas_4266

9. DAP-decarboxylase, EC 4.1.1.20
   meso-2,6-Diaminopimelate + H+ => CO2 + L-Lysine  (cytosol)
   Genes: lax:APT61_04355 or barn:D1092_01045

10. Udp-N-Acetylmuramoyl-L-Alanyl-D-Glutamate:(L)-Meso-2,6-Diaminoheptanedioate Gamma-Ligase (Adp-Forming), EC 6.3.2.13
   ATP + meso-2,6-Diaminopimelate + UDP-N-acetylmuramoyl-L-alanyl-D-glutamate => UDP-N-acetylmuramoyl-L-alanyl-D-gamma-glutamyl-meso-2-6-diaminopimelate + ADP + Phosphate + H+  (cytosol)
   Genes: kot:EH164_18595

11. UDP-N-acetylmuramoyl-L-alanyl-D-glutamyl-meso-2,6-diaminopimeloyl-D-alanyl-D-alanine synthetase, EC 6.3.2.10, 6.3.2.15
   UDP-N-acetylmuramoyl-L-alanyl-D-gamma-glutamyl-meso-2-6-diaminopimelate + ATP + Ala-Ala <=> UDP-N-acetylmuramoyl-L-alanyl-D-glutamyl-6-carboxy-L-lysyl-D-alanyl- D-alanine + ADP + Phosphate + H+  (cytosol)
   Genes: krd:A3780_02695 or halk:CUU95_12670 or kim:G3T16_04170 or hmo:HM1_1592

Genes: eclz:LI64_15350, krd:A3780_02695, halk:CUU95_12670, kim:G3T16_04170, hmo:HM1_1592, sti:Sthe_2225, kbs:EPA93_25850, ctm:Cabther_A1999, lbn:LBUCD034_2397, rhz:RHPLAN_47570, mas:Mahau_2250, lax:APT61_04355, barn:D1092_01045, mhaz:BHR79_06720, ecle:ECNIH2_21575, ecln:ECNIH4_18710, cir:C2U53_04720, eas:Entas_4266, kot:EH164_18595

Subsystem: Lysine biosynthesis